One subsystem of EMBL GEMs Parapedobacter koreensis Jip14, a genome-scale metabolic model of Parapedobacter koreensis Jip14: 21 reactions and 17 genes.
The model file names no subsystems; reactions are grouped by the subsystem or pathway that their identifiers have in BiGG, VMH, KEGG or MetaCyc, so a group may be only a fragment of its pathway.

reaction | equation | compartment | EC | gene rule | PMID
3-hydroxyisobutyryl-CoA hydrolase | H2O + (S)-3-Hydroxyisobutyryl-CoA -> CoA + H+ + 3-Hydroxy-2-methylpropanoate | cytosol | 3.1.2.4 | - | -
3-hydroxyisobutyrate dehydrogenase | NAD+ + 3-Hydroxy-2-methylpropanoate -> H+ + NADH + (S)-Methylmalonate semialdehyde | cytosol | 1.1.1.35 | - | -
Acetolactate synthase | H+ + 2 Pyruvate -> (S)-2-Acetolactate + CO2 | cytosol | 2.2.1.6 | WP_090602076.1 and WP_090602079.1 | -
Ketol-acid reductoisomerase (2,3-dihydroxy-3-methylbutanoate) | (R)-2,3-Dihydroxy-3-methylbutanoate + NADP+ <-> (S)-2-Acetolactate + H+ + NADPH | cytosol | 1.1.1.86 | - | -
Acyl CoA dehydrogenase  isobutyryl CoA | O2 + 2 Isobutyryl-CoA -> 2 H2O + 2 2-Methylprop-2-enoyl-CoA | cytosol | 1.3.99.2 | WP_090607143.1 or WP_090608907.1 | -
Dihydroxy-acid dehydratase (2,3-dihydroxy-3-methylbutanoate) | (R)-2,3-Dihydroxy-3-methylbutanoate -> 3-Methyl-2-oxobutanoate + H2O | cytosol | 4.2.1.9 | WP_090602075.1 or WP_090603581.1 | -
2-isopropylmalate synthase | 3-Methyl-2-oxobutanoate + Acetyl-CoA + H2O -> 3-Carboxy-3-hydroxy-4-methylpentanoate + CoA + H+ | cytosol | 2.3.3.13 | WP_090602084.1 or WP_090602088.1 | -
2-isopropylmalate hydratase | 2-Isopropylmaleate + H2O <-> 3-Carboxy-3-hydroxy-4-methylpentanoate | cytosol | 4.2.1.33 | WP_090602085.1 or (WP_090602085.1 and WP_090602086.1) | -
Valine dehydrogenase | H2O + NAD+ + L-Valine <-> 3-Methyl-2-oxobutanoate + H+ + NADH + Ammonium | cytosol | 1.4.1.23, 1.4.1.9 | WP_090604878.1 | -
Valine transaminase | 2-Oxoglutarate + L-Valine <-> 3-Methyl-2-oxobutanoate + L-Glutamate | cytosol | 2.6.1.6 | WP_090602073.1 or WP_090607250.1 | -
Isoleucine transaminase | 2-Oxoglutarate + L-Isoleucine <-> (S)-3-Methyl-2-oxopentanoate + L-Glutamate | cytosol | 2.6.1.42 | WP_090602073.1 or WP_090607250.1 | -
Leucine transaminase | 2-Oxoglutarate + L-Leucine <-> 4-Methyl-2-oxopentanoate + L-Glutamate | cytosol | 2.6.1.67 | WP_090607250.1 | -
Leucine transaminase (irreversible) | 4-Methyl-2-oxopentanoate + L-Glutamate -> 2-Oxoglutarate + L-Leucine | cytosol | 2.6.1.67 | WP_090602073.1 | -
L leucine dehydrogenase | H2O + L-Leucine + NAD+ <-> 4-Methyl-2-oxopentanoate + H+ + NADH + Ammonium | cytosol | 1.4.1.9 | WP_090604878.1 | -
3-isopropylmalate dehydrogenase | 3-Carboxy-2-hydroxy-4-methylpentanoate + NAD+ -> 3-Carboxy-4-methyl-2-oxopentanoate + H+ + NADH | cytosol | 1.1.1.85 | WP_090602090.1 or WP_090608528.1 | -
2-Oxo-4-methyl-3-carboxypentanoate decarboxylation | 3-Carboxy-4-methyl-2-oxopentanoate + H+ -> 4-Methyl-2-oxopentanoate + CO2 | cytosol | 1.1.1.85 | none (spontaneous) | -
3-isopropylmalate dehydratase | 3-Carboxy-2-hydroxy-4-methylpentanoate <-> 2-Isopropylmaleate + H2O | cytosol | 4.2.1.33 | WP_090602085.1 or (WP_090602085.1 and WP_090602086.1) | -
L-threonine deaminase | L-Threonine -> 2-Oxobutanoate + Ammonium | cytosol | 4.3.1.19 | WP_090602091.1 or WP_090608118.1 | -
2-aceto-2-hydroxybutanoate synthase | 2-Oxobutanoate + H+ + Pyruvate -> (S)-2-Aceto-2-hydroxybutanoate + CO2 | cytosol | 2.2.1.6 | WP_090602076.1 and WP_090602079.1 | -
Ketol-acid reductoisomerase (2-Acetolactate) | (S)-2-Aceto-2-hydroxybutanoate + H+ + NADPH <-> (R)-2,3-Dihydroxy-3-methylpentanoate + NADP+ | cytosol | 1.1.1.86 | - | -
Dihydroxy-acid dehydratase (2,3-dihydroxy-3-methylpentanoate) | (R)-2,3-Dihydroxy-3-methylpentanoate -> (S)-3-Methyl-2-oxopentanoate + H2O | cytosol | 4.2.1.9 | WP_090602075.1 or WP_090603581.1 | -

Subsystem: Valine, leucine, and isoleucine metabolism